One subsystem of Gut microbiome atlas model msp_0171, a genome-scale metabolic model of Blautia hansenii (metagenomic species pangenome msp_0171): 48 reactions.
The model file names no subsystems; reactions are grouped by the subsystem or pathway that their identifiers have in BiGG, VMH, KEGG or MetaCyc, so a group may be only a fragment of its pathway.

- H2O + UDP-glucose → Glucose-1-phosphate + UMP in the cytosol. UDPglucose pyrophosphohydrolase (EC 3.6.1.8, 3.6.1.9, 3.6.1.45), no gene assigned.
- ATP + UMP ⇌ ADP + UDP in the cytosol. ATP:nucleoside-phosphate phosphotransferase (EC 2.7.4.4, 2.7.4.14, 2.7.4.22, 2.7.4.-), no gene assigned.
- H+ + Orotidylic acid ⇌ CO2 + UMP in the cytosol. Orotidine-5'-phosphate carboxy-lyase (EC 4.1.1.23), no gene assigned.
- H2O + CMP ⇌ ribose-5-phosphate + Cytosine in the cytosol. Cytidine-5'-monophosphate phosphoribo(deoxyribo)hydrolase (EC 3.2.2.10), no gene assigned.
- H2O + H+ + Cytosine → NH3 + Uracil in the cytosol. Cytosine aminohydrolase (EC 3.5.4.1), no gene assigned.
- Uracil + PRPP → PPi + UMP in the cytosol. UMP:pyrophosphate phosphoribosyltransferase (EC 2.4.2.9), no gene assigned.
- Phosphate + H+ + Uridine ⇌ Uracil + Ribose 1-phosphate in the cytosol. Uridine:orthophosphate ribosyltransferase (EC 2.4.2.2, 2.4.2.3), no gene assigned.
- Phosphate + H+ + Deoxyuridine ⇌ Uracil + deoxyribose-1-phosphate in the cytosol. deoxyuridine:orthophosphate 2-deoxy-D-ribosyltransferase (EC 2.4.2.1, 2.4.2.4, 2.4.2.23, 2.4.2.2), no gene assigned.
- Phosphate + H+ + Thymidine ⇌ Thymine + deoxyribose-1-phosphate in the cytosol. Thymidine:orthophosphate deoxyribosyltransferase (EC 2.4.2.4), no gene assigned.
- Phosphate + H+ + Cytidine ⇌ Cytosine + Ribose 1-phosphate in the cytosol. Cytidine:orthophosphate alpha-D-ribosyltransferase (EC 2.4.2.2), no gene assigned.
- ATP + CMP ⇌ ADP + CDP in the cytosol. ATP:CMP phosphotransferase (EC 2.7.4.14), no gene assigned.
- H2O + 2 ATP + L-Glutamine + H2CO3 → 2 ADP + Phosphate + L-Glutamate + H+ + Carbamoylphosphate in the cytosol. Carbon-dioxide:L-glutamine amido-ligase (ADP-forming, (EC 6.3.5.5), no gene assigned.
- L-Aspartate + Carbamoylphosphate → Phosphate + 2 H+ + N-Carbamoyl-L-aspartate in the cytosol. Carbamoyl-phosphate:L-aspartate carbamoyltransferase (EC 2.1.3.2), no gene assigned.
- H2O + S-Dihydroorotate ⇌ H+ + N-Carbamoyl-L-aspartate in the cytosol. (S)-Dihydroorotate amidohydrolase (EC 3.5.2.3), no gene assigned.
- H2O + UppppU → UTP + UMP in the cytosol. P1,P4-Bis(5'-nucleosyl)-tetraphosphate nucleotidohydrolase (EC 3.6.1.17), no gene assigned.
- UTP + Cytidine → UDP + CMP in the cytosol. UTP:cytidine 5'-phosphotransferase (EC 2.7.1.48), no gene assigned.
- ATP + NH3 + UTP ⇌ ADP + Phosphate + CTP + 2 H+ in the cytosol. UTP:ammonia ligase(ADP-forming) (EC 6.3.4.2), no gene assigned.
- H2O + CTP → PPi + CMP in the cytosol. CTP pyrophosphohydrolase (EC 3.6.1.8), no gene assigned.
- H2O + ATP + L-Glutamine + UTP → ADP + Phosphate + L-Glutamate + CTP + 2 H+ in the cytosol. UTP:ammonia ligase(ADP-forming) (EC 6.3.4.2), no gene assigned.
- H2O + UTP → PPi + UMP in the cytosol. Uridine triphosphate pyrophosphohydrolase (EC 3.6.1.8, 3.6.1.19), no gene assigned.
- UTP + Uridine → UDP + UMP in the cytosol. UTP:uridine 5'-phosphotransferase (EC 2.7.1.48), no gene assigned.
- UTP + trdrd → H2O + dUTP + trdox in the cytosol. Ribonucleotide reductase: UTP (EC 1.17.4.2), no gene assigned.
- H2O + dUTP → PPi + dUMP in the cytosol. dUTP nucleotidohydrolase (EC 3.6.1.19, 3.6.1.23), no gene assigned.
- Uridine + dUTP → UMP + dUDP in the cytosol. dUTP:uridine 5'-phosphotransferase (EC 2.7.1.48), no gene assigned.
- dUTP + Cytidine → CMP + dUDP in the cytosol. dUTP:cytidine 5'-phosphotransferase (EC 2.7.1.48), no gene assigned.
- H2O + H+ + 5-Methylcytosine → NH3 + Thymine in the cytosol. 5-Methylcytosine aminohydrolase (EC 3.5.4.1), no gene assigned.
- NADH + H+ + Orotate → NAD + S-Dihydroorotate in the cytosol. (S)-Dihydroorotate:(acceptor) oxidoreductase (EC 1.3.1.14, 1.3.99.11, 1.3.3.2), no gene assigned.
- PRPP + Orotate → PPi + Orotidylic acid in the cytosol. Orotidine-5'-phosphate:pyrophosphate phosphoribosyltransferase (EC 2.4.2.10), no gene assigned.
- ATP + dTMP ⇌ ADP + dTDP in the cytosol. ATP:dTMP phosphotransferase (EC 2.7.4.12, 2.7.4.9), no gene assigned.
- H2O + Hydrouracil → H+ + 3-Ureidopropanoate in the cytosol. 5,6-Dihydrouracil amidohydrolase (EC 3.5.2.2), no gene assigned.
- H2O + H+ + Deoxycytidine → NH3 + Deoxyuridine in the cytosol. Deoxycytidine aminohydrolase (EC 3.5.4.14, 3.5.4.5), no gene assigned.
- ATP + Deoxyuridine → ADP + dUMP in the cytosol. ATP:deoxyuridine 5'-phosphotransferase (EC 2.7.1.21), no gene assigned.
- H2O + Dihydrothymine → H+ + 3-Ureidoisobutyrate in the cytosol. 5,6-Dihydrothymine amidohydrolase (EC 3.5.2.2), no gene assigned.
- H2O + 2',3'-Cyclic UMP → 3'-UMP in the cytosol. 2',3'-Cyclic UMP 3'-nucleotidohydrolase (EC 3.1.4.16), no gene assigned.
- H2O + 3'-UMP → Phosphate + H+ + Uridine in the cytosol. Uridine 3'-monophosphate phosphohydrolase (EC 3.1.3.6), no gene assigned.
- ATP + Uridine → ADP + UMP in the cytosol. ATP:uridine 5'-phosphotransferase (EC 2.7.1.48), no gene assigned.
- GTP + Uridine → GDP + UMP in the cytosol. GTP:uridine 5'-phosphotransferase (EC 2.7.1.48), no gene assigned.
- ITP + Uridine → IDP + UMP in the cytosol. ITP:uridine 5'-phosphotransferase (EC 2.7.1.48), no gene assigned.
- dGTP + Uridine → UMP + dGDP in the cytosol. dGTP:uridine 5'-phosphotransferase (EC 2.7.1.48), no gene assigned.
- H2O + 2',3'-Cyclic CMP → 3'-CMP in the cytosol. 2',3'-Cyclic CMP 3'-nucleotidohydrolase (EC 3.1.4.16), no gene assigned.
- H2O + 3'-CMP → Phosphate + H+ + Cytidine in the cytosol. Cytidine 3'-phosphate phosphohydrolase (EC 3.1.3.6), no gene assigned.
- ATP + Cytidine → ADP + CMP in the cytosol. ATP:cytidine 5'-phosphotransferase (EC 2.7.1.48), no gene assigned.
- GTP + Cytidine → GDP + CMP in the cytosol. GTP:cytidine 5'-phosphotransferase (EC 2.7.1.48), no gene assigned.
- ITP + Cytidine → CMP + IDP in the cytosol. ITP:cytidine 5'-phosphotransferase (EC 2.7.1.48), no gene assigned.
- H2O + H+ + Cytidine → NH3 + Uridine in the cytosol. Cytidine aminohydrolase (EC 3.5.4.5), no gene assigned.
- dGTP + Cytidine → CMP + dGDP in the cytosol. dGTP:cytidine 5'-phosphotransferase (EC 2.7.1.48), no gene assigned.
- NADP + trdrd → NADPH + H+ + trdox in the cytosol. TRDR (EC 1.6.4.5, 1.8.1.9), no gene assigned.
- UDP + trdrd → H2O + dUDP + trdox in the cytosol. 2'-Deoxyuridine 5'-diphosphate:oxidized-thioredoxin (EC 1.17.4.1), no gene assigned.

Subsystem: Pyrimidine metabolism